One subsystem of Path2Models BMID000000140505, a genome-scale metabolic model of Escherichia coli (strain B / REL606): 3 reactions and 6 genes.
The model assigns no subsystems; reactions are grouped by the KEGG pathway of their KEGG reaction, so a group may be only a fragment of its pathway. Arrows are two-way because the pipeline did not curate directions.

1. L-tyrosine:2-oxoglutarate aminotransferase, EC 2.6.1.1, 2.6.1.5, 2.6.1.57, 2.6.1.9
   2-oxoglutarate + L-tyrosine zwitterion <=> 3-(4-hydroxyphenyl)pyruvate + L-glutamate  (intracellular)
   Genes: ECB_00932 or ECB_01923 or ECB_03926 or MetaCyc_GCQD_1131_MONOMER or MetaCyc_GCQD_4187_MONOMER
   KEGG R00734

2. L-Tyrosine:oxygen oxidoreductase (deaminating), EC 1.4.3.2
   H(+) + H2O + dioxygen + L-tyrosine zwitterion <=> H(+) + NH4(+) + 3-(4-hydroxyphenyl)pyruvate + hydrogen peroxide  (intracellular)
   Genes: ECB_00932 or ECB_01923 or ECB_03926
   KEGG R00729

3. 4-(2-Aminoethyl)-1,2-benzenediol:oxygen oxidoreductase(deaminating)(flavin-containing), EC 1.4.3.21, 1.4.3.4, 1.4.3.6, 1.4.9.2
   H2O + dopamine + dioxygen <=> 3,4-dihydroxyphenylacetaldehyde + NH4(+) + hydrogen peroxide  (intracellular)
   Genes: ECB_01358
   KEGG R04300

Subsystem: Isoquinoline alkaloid biosynthesis